One subsystem of SRR9206320.asm1 (Gibbons-Lab/2021_microbiome_course_data), a genome-scale metabolic model of an organism or community that the file does not name: 3 reactions and 4 genes.
The model file names no subsystems; reactions are grouped by the subsystem or pathway that their identifiers have in BiGG, VMH, KEGG or MetaCyc, so a group may be only a fragment of its pathway.

reaction | equation | compartment | EC | gene rule | PMID
Acid phosphatase (FMN) | FMN C17H19N4O9P + H2O -> Phosphate + Riboflavin C17H20N4O6 | cytosol | 3.1.3.102, 3.1.3.2 | k141_116_32 or k141_180_10 | -
GTP cyclohydrolase II | GTP + 3 H2O -> 2 5 Diamino 6 hydroxy 4 5 phosphoribosylamino pyrimidine + Formate + 2 H+ + Diphosphate | cytosol | - | k141_140_25 | -
Diaminohydroxyphosphoribosylaminopyrimidine deaminase | 2 5 Diamino 6 hydroxy 4 5 phosphoribosylamino pyrimidine + H2O + H+ -> 5-Amino-6-(5'-phosphoribosylamino)uracil + Ammonium | cytosol | - | k141_84_9 | -

Subsystem: Riboflavin metabolism